Reactions with no subsystem in an organism or community that the file does not name (part 22 of 453)
Subsystem of ATLASmodel_new (apachecolab/GEM-Generation-Pipeline), a genome-scale metabolic model of an organism or community that the file does not name. It holds 133845 reactions.

4798. R2983
   NAD+|NAD|Nicotinamideadenine dinucleotide|DPN|Diphosphopyridinenucleotide|Nadide| + CoA|CoenzymeA|CoA-SH| + Salicylaldehyde <=> NADH|DPNH|Reducednicotinamide adenine dinucleotide| + H+ + 2-Hydroxybenzoyl-CoA

4799. R14075
   NADPH + Oxygen + H+ + S-Benzoate coenzyme A <=> H2O + NADP+|NADP|Nicotinamideadenine dinucleotide phosphate|beta-Nicotinamideadenine dinucleotide phosphate|TPN|Triphosphopyridinenucleotide| + 2-Hydroxybenzoyl-CoA

4800. R16599
   NADH|DPNH|Reducednicotinamide adenine dinucleotide| + Oxygen + H+ + S-Benzoate coenzyme A <=> H2O + NAD+|NAD|Nicotinamideadenine dinucleotide|DPN|Diphosphopyridinenucleotide|Nadide| + 2-Hydroxybenzoyl-CoA

4801. R18887
   2 NADPH + Oxygen + H+ + 2-Hydroxybenzoyl-CoA <=> H2O + 2 NADP+|NADP|Nicotinamideadenine dinucleotide phosphate|beta-Nicotinamideadenine dinucleotide phosphate|TPN|Triphosphopyridinenucleotide| + Catechol + Formyl-CoA

4802. R905
   NADPH + H+ + 3D-3,5/4-Trihydroxycyclohexane-1,2-dione <=> NADP+|NADP|Nicotinamideadenine dinucleotide phosphate|beta-Nicotinamideadenine dinucleotide phosphate|TPN|Triphosphopyridinenucleotide| + 2-Deoxy-scyllo-inosose

4803. R1025
   NADPH + H+ + 2-Deoxy-scyllo-inosose <=> NADP+|NADP|Nicotinamideadenine dinucleotide phosphate|beta-Nicotinamideadenine dinucleotide phosphate|TPN|Triphosphopyridinenucleotide| + (+)-Quercitol

4804. R928
   NADP+|NADP|Nicotinamideadenine dinucleotide phosphate|beta-Nicotinamideadenine dinucleotide phosphate|TPN|Triphosphopyridinenucleotide| + S-(Hydroxymethyl)mycothiol <=> NADPH + H+ + S-Formylmycothiol

4805. R3106
   NADPH + H+ + S-Formylmycothiol <=> NADP+|NADP|Nicotinamideadenine dinucleotide phosphate|beta-Nicotinamideadenine dinucleotide phosphate|TPN|Triphosphopyridinenucleotide| + Formaldehyde + Mycothiol

4806. R3138
   NADP+|NADP|Nicotinamideadenine dinucleotide phosphate|beta-Nicotinamideadenine dinucleotide phosphate|TPN|Triphosphopyridinenucleotide| + Formaldehyde + Mycothiol <=> NADPH + S-Formylmycothiol

4807. R10453
   Hydrogen peroxide|H2O2|Oxydol| + S-(Hydroxymethyl)mycothiol <=> 2 H2O + S-Formylmycothiol

4808. R27760
   Acetyl-CoA|Acetylcoenzyme A| + S-Formylmycothiol <=> 3-Oxopropionyl-CoA + Mycothiol

4809. R553
   NADH|DPNH|Reducednicotinamide adenine dinucleotide| + H+ + 3-Oxopropionyl-CoA <=> NAD+|NAD|Nicotinamideadenine dinucleotide|DPN|Diphosphopyridinenucleotide|Nadide| + 3-Hydroxypropionyl-CoA

4810. R367
   NADH|DPNH|Reducednicotinamide adenine dinucleotide| + H+ + 8-Oxodeoxycoformycin <=> NAD+|NAD|Nicotinamideadenine dinucleotide|DPN|Diphosphopyridinenucleotide|Nadide| + Deoxycoformycin

4811. R1139
   NADPH + H+ + 8-Oxodeoxycoformycin <=> NADP+|NADP|Nicotinamideadenine dinucleotide phosphate|beta-Nicotinamideadenine dinucleotide phosphate|TPN|Triphosphopyridinenucleotide| + Deoxycoformycin

4812. R14638
   NADPH + Oxygen + H+ + Deoxycoformycin <=> H2O + NADP+|NADP|Nicotinamideadenine dinucleotide phosphate|beta-Nicotinamideadenine dinucleotide phosphate|TPN|Triphosphopyridinenucleotide| + Coformycin

4813. R375
   NADH|DPNH|Reducednicotinamide adenine dinucleotide| + H+ + 8-Oxocoformycin <=> NAD+|NAD|Nicotinamideadenine dinucleotide|DPN|Diphosphopyridinenucleotide|Nadide| + Coformycin

4814. R985
   NADPH + H+ + 8-Oxocoformycin <=> NADP+|NADP|Nicotinamideadenine dinucleotide phosphate|beta-Nicotinamideadenine dinucleotide phosphate|TPN|Triphosphopyridinenucleotide| + Coformycin

4815. R16573
   NADH|DPNH|Reducednicotinamide adenine dinucleotide| + Oxygen + H+ + Deoxycoformycin <=> H2O + NAD+|NAD|Nicotinamideadenine dinucleotide|DPN|Diphosphopyridinenucleotide|Nadide| + Coformycin

4816. R20514
   Oxygen + 2 H+ + Deoxycoformycin <=> H2O + Coformycin

4817. R21670
   H2O + Thioredoxin disulfide|Oxidizedthioredoxin|Thioredoxinsulfide| + Deoxycoformycin <=> Coformycin

4818. R21714
   Thioredoxin + Coformycin <=> H2O + Thioredoxin disulfide|Oxidizedthioredoxin|Thioredoxinsulfide| + Deoxycoformycin

4819. R10310
   Adenylyl sulfate + Thioredoxin <=> AMP + Sulfite + Thioredoxin disulfide|Oxidizedthioredoxin|Thioredoxinsulfide|

4820. R10311
   Thioredoxin + 2'-Phosphoadenylylsulfate <=> Sulfite + Thioredoxin disulfide|Oxidizedthioredoxin|Thioredoxinsulfide| + Adenosine 2',5'-bisphosphate

4821. R60006
   ATP + AMP <=> ADP + Adenosine 2',5'-bisphosphate

4822. R60145
   ATP + Adenosine 2'-phosphate <=> ADP + Adenosine 2',5'-bisphosphate

4823. R62348
   Diphosphate + ADPribose 2'-phosphate <=> Ribose triphosphate + Adenosine 2',5'-bisphosphate

4824. R14450
   NADPH + Oxygen + H+ + Deoxyribose triphosphate <=> H2O + NADP+|NADP|Nicotinamideadenine dinucleotide phosphate|beta-Nicotinamideadenine dinucleotide phosphate|TPN|Triphosphopyridinenucleotide| + Ribose triphosphate

4825. R15657
   NADH|DPNH|Reducednicotinamide adenine dinucleotide| + Oxygen + H+ + Deoxyribose triphosphate <=> H2O + NAD+|NAD|Nicotinamideadenine dinucleotide|DPN|Diphosphopyridinenucleotide|Nadide| + Ribose triphosphate

4826. R20080
   Oxygen + 2 H+ + Deoxyribose triphosphate <=> H2O + Ribose triphosphate

4827. R21644
   H2O + Thioredoxin disulfide|Oxidizedthioredoxin|Thioredoxinsulfide| + Deoxyribose triphosphate <=> Ribose triphosphate

4828. R21717
   Thioredoxin + Ribose triphosphate <=> H2O + Thioredoxin disulfide|Oxidizedthioredoxin|Thioredoxinsulfide| + Deoxyribose triphosphate

4829. R60388
   ADP + Deoxyribose triphosphate <=> Deoxyribose + Adenosine 5'-pentaphosphate

4830. R14443
   NADPH + Oxygen + H+ + Deoxyribose <=> H2O + NADP+|NADP|Nicotinamideadenine dinucleotide phosphate|beta-Nicotinamideadenine dinucleotide phosphate|TPN|Triphosphopyridinenucleotide| + D-Ribose

4831. R16717
   NADH|DPNH|Reducednicotinamide adenine dinucleotide| + Oxygen + H+ + Deoxyribose <=> H2O + NAD+|NAD|Nicotinamideadenine dinucleotide|DPN|Diphosphopyridinenucleotide|Nadide| + D-Ribose

4832. R20480
   Oxygen + 2 H+ + Deoxyribose <=> H2O + D-Ribose

4833. R21672
   H2O + Thioredoxin disulfide|Oxidizedthioredoxin|Thioredoxinsulfide| + Deoxyribose <=> D-Ribose

4834. R21694
   D-Ribose + Thioredoxin <=> H2O + Thioredoxin disulfide|Oxidizedthioredoxin|Thioredoxinsulfide| + Deoxyribose

4835. R60192
   ATP + Deoxyribose <=> ADP + 2-Deoxy-D-ribose 1-phosphate

4836. R14232
   NADPH + Oxygen + H+ + 2-Deoxy-D-ribose 1-phosphate <=> H2O + NADP+|NADP|Nicotinamideadenine dinucleotide phosphate|beta-Nicotinamideadenine dinucleotide phosphate|TPN|Triphosphopyridinenucleotide| + alpha-D-Ribose 1-phosphate

4837. R13754
   NADPH + Oxygen + H+ + 5-Deoxyribose-1-phosphate <=> H2O + NADP+|NADP|Nicotinamideadenine dinucleotide phosphate|beta-Nicotinamideadenine dinucleotide phosphate|TPN|Triphosphopyridinenucleotide| + alpha-D-Ribose 1-phosphate

4838. R15971
   NADH|DPNH|Reducednicotinamide adenine dinucleotide| + Oxygen + H+ + 5-Deoxyribose-1-phosphate <=> H2O + NAD+|NAD|Nicotinamideadenine dinucleotide|DPN|Diphosphopyridinenucleotide|Nadide| + alpha-D-Ribose 1-phosphate

4839. R368
   NADH|DPNH|Reducednicotinamide adenine dinucleotide| + H+ + Dodecylaldehyde <=> NAD+|NAD|Nicotinamideadenine dinucleotide|DPN|Diphosphopyridinenucleotide|Nadide| + 1-Dodecanol

4840. R1140
   NADPH + H+ + Dodecylaldehyde <=> NADP+|NADP|Nicotinamideadenine dinucleotide phosphate|beta-Nicotinamideadenine dinucleotide phosphate|TPN|Triphosphopyridinenucleotide| + 1-Dodecanol

4841. R8367
   NADPH + H+ + 2-Oxobutanoate + Dodine <=> NADP+|NADP|Nicotinamideadenine dinucleotide phosphate|beta-Nicotinamideadenine dinucleotide phosphate|TPN|Triphosphopyridinenucleotide| + Acetate + 4-Guanidinobutanoate + 1-Dodecanol

4842. R8369
   NADPH + 2-Oxoglutarate + H+ + Dodine <=> NADP+|NADP|Nicotinamideadenine dinucleotide phosphate|beta-Nicotinamideadenine dinucleotide phosphate|TPN|Triphosphopyridinenucleotide| + Acetate + 1-Dodecanol + N-Amidino-L-glutamate

4843. R10621
   Hydrogen peroxide|H2O2|Oxydol| + 1-Dodecanol <=> 2 H2O + Dodecylaldehyde

4844. R2146
   NADH|DPNH|Reducednicotinamide adenine dinucleotide| + H+ + Lauroyl-KDO2-lipid IV(A) <=> NAD+|NAD|Nicotinamideadenine dinucleotide|DPN|Diphosphopyridinenucleotide|Nadide| + Dodecylaldehyde + Di[3-deoxy-D-manno-octulosonyl]-lipid IV(A)

4845. R2814
   NADPH + H+ + Lauroyl-KDO2-lipid IV(A) <=> NADP+|NADP|Nicotinamideadenine dinucleotide phosphate|beta-Nicotinamideadenine dinucleotide phosphate|TPN|Triphosphopyridinenucleotide| + Dodecylaldehyde + Di[3-deoxy-D-manno-octulosonyl]-lipid IV(A)

4846. R2967
   NAD+|NAD|Nicotinamideadenine dinucleotide|DPN|Diphosphopyridinenucleotide|Nadide| + CoA|CoenzymeA|CoA-SH| + Dodecylaldehyde <=> NADH|DPNH|Reducednicotinamide adenine dinucleotide| + H+ + Lauroyl-CoA

4847. R3073
   NADPH + H+ + Lauroyl-CoA <=> NADP+|NADP|Nicotinamideadenine dinucleotide phosphate|beta-Nicotinamideadenine dinucleotide phosphate|TPN|Triphosphopyridinenucleotide| + CoA|CoenzymeA|CoA-SH| + Dodecylaldehyde

4848. R2922
   NAD+|NAD|Nicotinamideadenine dinucleotide|DPN|Diphosphopyridinenucleotide|Nadide| + CoA|CoenzymeA|CoA-SH| + 4-Methylene-2-oxoglutarate <=> NADH|DPNH|Reducednicotinamide adenine dinucleotide| + CO2 + H+ + Itaconyl-CoA

4849. R369
   NADH|DPNH|Reducednicotinamide adenine dinucleotide| + H+ + L-Sorbosone <=> NAD+|NAD|Nicotinamideadenine dinucleotide|DPN|Diphosphopyridinenucleotide|Nadide| + Sorbose

4850. R370
   NADH|DPNH|Reducednicotinamide adenine dinucleotide| + H+ + 5-Dehydro-D-fructose <=> NAD+|NAD|Nicotinamideadenine dinucleotide|DPN|Diphosphopyridinenucleotide|Nadide| + Sorbose

4851. R1148
   NADPH + H+ + L-Sorbosone <=> NADP+|NADP|Nicotinamideadenine dinucleotide phosphate|beta-Nicotinamideadenine dinucleotide phosphate|TPN|Triphosphopyridinenucleotide| + Sorbose

4852. R1500
   NADH|DPNH|Reducednicotinamide adenine dinucleotide| + H+ + 2-Dehydro-D-glucose <=> NAD+|NAD|Nicotinamideadenine dinucleotide|DPN|Diphosphopyridinenucleotide|Nadide| + Sorbose

4853. R1517
   NADPH + H+ + 2-Dehydro-D-glucose <=> NADP+|NADP|Nicotinamideadenine dinucleotide phosphate|beta-Nicotinamideadenine dinucleotide phosphate|TPN|Triphosphopyridinenucleotide| + Sorbose

4854. R10566
   Hydrogen peroxide|H2O2|Oxydol| + Mannitol <=> 2 H2O + Sorbose

4855. R10609
   Hydrogen peroxide|H2O2|Oxydol| + Sorbose <=> 2 H2O + L-Sorbosone

4856. R6965
   H2O + NAD+|NAD|Nicotinamideadenine dinucleotide|DPN|Diphosphopyridinenucleotide|Nadide| + Fructoselysine <=> NADH|DPNH|Reducednicotinamide adenine dinucleotide| + L-Lysine + H+ + L-Sorbosone

4857. R7524
   H2O + NADP+|NADP|Nicotinamideadenine dinucleotide phosphate|beta-Nicotinamideadenine dinucleotide phosphate|TPN|Triphosphopyridinenucleotide| + Fructoselysine <=> NADPH + L-Lysine + H+ + L-Sorbosone

4858. R8421
   H2O + Oxygen + Fructoselysine <=> Hydrogen peroxide|H2O2|Oxydol| + L-Lysine + L-Sorbosone

4859. R9919
   L-Lysine + FADH2 + L-Sorbosone <=> H2O + FAD + Fructoselysine

4860. R62428
   ATP + Fructoselysine 6-phosphate <=> Adenosine tetraphosphate + Fructoselysine

4861. R62730
   NADPH + Fructoselysine <=> NADH|DPNH|Reducednicotinamide adenine dinucleotide| + Fructoselysine 6-phosphate

4862. R62978
   NADP+|NADP|Nicotinamideadenine dinucleotide phosphate|beta-Nicotinamideadenine dinucleotide phosphate|TPN|Triphosphopyridinenucleotide| + Fructoselysine <=> NAD+|NAD|Nicotinamideadenine dinucleotide|DPN|Diphosphopyridinenucleotide|Nadide| + Fructoselysine 6-phosphate

4863. R63309
   Orthophosphate + Fructoselysine 6-phosphate <=> Diphosphate + Fructoselysine

4864. R63800
   CoA|CoenzymeA|CoA-SH| + Fructoselysine <=> Dephospho-CoA + Fructoselysine 6-phosphate

4865. R64046
   Diphosphate + Fructoselysine 6-phosphate <=> Polyphosphate + Fructoselysine

4866. R64374
   UDP + Fructoselysine 6-phosphate <=> UTP + Fructoselysine

4867. R64631
   AMP + Fructoselysine <=> Adenosine + Fructoselysine 6-phosphate

4868. R64875
   AMP + Fructoselysine 6-phosphate <=> ADP + Fructoselysine

4869. R65167
   D-Glucose + Fructoselysine 6-phosphate <=> D-Glucose 6-phosphate + Fructoselysine

4870. R65724
   GDP + Fructoselysine 6-phosphate <=> GTP + Fructoselysine

4871. R65961
   DNA + Fructoselysine 6-phosphate <=> 5'-Phospho-DNA + Fructoselysine

4872. R66219
   RNA + Fructoselysine <=> tRNA + Fructoselysine 6-phosphate

4873. R66464
   RNA + Fructoselysine 6-phosphate <=> (5')ppPur-mRNA + Fructoselysine

4874. R66724
   3'-Phosphoadenylyl sulfate|3'-Phosphoadenosine5'-phosphosulfate|3'-Phospho-5'-adenylylsulfate|PAPS| + Fructoselysine <=> Adenylyl sulfate + Fructoselysine 6-phosphate

4875. R66972
   Adenosine 3',5'-bisphosphate + Fructoselysine <=> AMP + Fructoselysine 6-phosphate

4876. R66973
   Adenosine 3',5'-bisphosphate + Fructoselysine <=> 3'-AMP + Fructoselysine 6-phosphate

4877. R60066
   ATP + Adenosine <=> ADP + 3'-AMP

4878. R60176
   ATP + 3'-AMP <=> ADP + Adenosine 3',5'-bisphosphate

4879. R60007
   ATP + AMP <=> ADP + Adenosine 3',5'-bisphosphate

4880. R62527
   ATP + Adenosine 3',5'-bisphosphate <=> AMP + Adenosine tetraphosphate

4881. R60300
   ADP + Isopentenyladenosine-5'-diphosphate <=> Adenosine tetraphosphate + Isopentenyl adenosine

4882. R8414
   H2O + Oxygen + Isopentenyl adenosine <=> Hydrogen peroxide|H2O2|Oxydol| + D-Arabinono-1,4-lactone + N6-(delta2-Isopentenyl)-adenine

4883. R5535
   H2O + Oxygen + Formate <=> Hydrogen peroxide|H2O2|Oxydol| + HCO3-|Bicarbonate|Hydrogencarbonate|Acidcarbonate|

4884. R5536
   H2O + Oxygen + Aldehyde <=> Hydrogen peroxide|H2O2|Oxydol| + Carboxylate

4885. R5537
   H2O + Oxygen + Acetaldehyde <=> Hydrogen peroxide|H2O2|Oxydol| + Acetate

4886. R5538
   H2O + Oxygen + D-Glyceraldehyde 3-phosphate <=> Hydrogen peroxide|H2O2|Oxydol| + 3-Phospho-D-glycerate

4887. R5373
   Oxygen + 4-Hydroxy-4-methyl-2-oxoadipate + 2-Oxo-3-hydroxy-4-phosphobutanoate <=> 2 CO2 + 3-Phospho-D-glycerate + 3-Hydroxy-3-methylglutarate

4888. R5374
   Oxygen + L-2-Amino-6-oxoheptanedioate + 2-Oxo-3-hydroxy-4-phosphobutanoate <=> 2 CO2 + 3-Phospho-D-glycerate + L-2-Aminoadipate

4889. R5375
   Oxygen + (1E)-4-Oxobut-1-ene-1,2,4-tricarboxylate + 2-Oxo-3-hydroxy-4-phosphobutanoate <=> 2 CO2 + 3-Phospho-D-glycerate + cis-Aconitate

4890. R5376
   Oxygen + 4-Carboxy-2-oxo-3-hexenedioate + 2-Oxo-3-hydroxy-4-phosphobutanoate <=> 2 CO2 + 3-Phospho-D-glycerate + cis-Aconitate

4891. R5377
   Oxygen + 5-(3'-Carboxy-3'-oxopropyl)-4,6-dihydroxypicolinate + 2-Oxo-3-hydroxy-4-phosphobutanoate <=> 2 CO2 + 3-Phospho-D-glycerate + 5-(2'-Carboxyethyl)-4,6-dihydroxypicolinate

4892. R5711
   H2O + Ubiquinone + 2-Oxo-3-hydroxy-4-phosphobutanoate <=> CO2 + 3-Phospho-D-glycerate + Ubiquinol

4893. R10539
   Hydrogen peroxide|H2O2|Oxydol| + 3-Phospho-D-glycerate <=> 2 H2O + 3-Phosphonooxypyruvate

4894. R1663
   H2O + NAD+|NAD|Nicotinamideadenine dinucleotide|DPN|Diphosphopyridinenucleotide|Nadide| + Hydroxypyruvaldehyde phosphate <=> NADH|DPNH|Reducednicotinamide adenine dinucleotide| + H+ + 3-Phosphonooxypyruvate

4895. R1719
   H2O + NADP+|NADP|Nicotinamideadenine dinucleotide phosphate|beta-Nicotinamideadenine dinucleotide phosphate|TPN|Triphosphopyridinenucleotide| + Hydroxypyruvaldehyde phosphate <=> NADPH + H+ + 3-Phosphonooxypyruvate

4896. R3380
   Oxygen + 3-Phosphonooxypyruvate + 2-Oxopentanoic acid <=> 2 CO2 + Butanoic acid + 2-Phosphoglycolate

4897. R3379
   Oxygen + 5-Hydroxyindolepyruvate + 2-Oxopentanoic acid <=> 2 CO2 + Butanoic acid + 5-Hydroxyindoleacetate

4898. R3381
   Oxygen + 6-Amino-2-oxohexanoate + 2-Oxopentanoic acid <=> 2 CO2 + Butanoic acid + 5-Aminopentanoate

4899. R3382
   Oxygen + 4-Hydroxy-2-oxopentanoate + 2-Oxopentanoic acid <=> 2 CO2 + Butanoic acid + (R)-3-Hydroxybutanoate

4900. R3387
   Oxygen + 6-Acetamido-2-oxohexanoate + 2-Oxopentanoic acid <=> 2 CO2 + Butanoic acid + 5-Acetamidopentanoate

4901. R3388
   Oxygen + 2-Oxo-4-hydroxy-5-aminovalerate + 2-Oxopentanoic acid <=> 2 CO2 + Butanoic acid + 4-Amino-3-hydroxybutanoate

4902. R3393
   Oxygen + 4-Hydroxy-4-methyl-2-oxoadipate + 2-Oxopentanoic acid <=> 2 CO2 + Butanoic acid + 3-Hydroxy-3-methylglutarate

4903. R3394
   Oxygen + L-2-Amino-6-oxoheptanedioate + 2-Oxopentanoic acid <=> 2 CO2 + Butanoic acid + L-2-Aminoadipate

4904. R3395
   Oxygen + (1E)-4-Oxobut-1-ene-1,2,4-tricarboxylate + 2-Oxopentanoic acid <=> 2 CO2 + Butanoic acid + cis-Aconitate

4905. R3396
   Oxygen + 4-Carboxy-2-oxo-3-hexenedioate + 2-Oxopentanoic acid <=> 2 CO2 + Butanoic acid + cis-Aconitate

4906. R3397
   Oxygen + 5-(3'-Carboxy-3'-oxopropyl)-4,6-dihydroxypicolinate + 2-Oxopentanoic acid <=> 2 CO2 + Butanoic acid + 5-(2'-Carboxyethyl)-4,6-dihydroxypicolinate

4907. R5574
   H2O + Oxygen + Butanal <=> Hydrogen peroxide|H2O2|Oxydol| + Butanoic acid

4908. R5713
   H2O + Ubiquinone + 2-Oxopentanoic acid <=> CO2 + Butanoic acid + Ubiquinol

4909. R6591
   NADPH + H+ + 2-Butenoate <=> NADP+|NADP|Nicotinamideadenine dinucleotide phosphate|beta-Nicotinamideadenine dinucleotide phosphate|TPN|Triphosphopyridinenucleotide| + Butanoic acid

4910. R9611
   Oxygen + Butanoic acid <=> Hydrogen peroxide|H2O2|Oxydol| + 2-Butenoate

4911. R11089
   Oxygen + 2-Butenoate <=> Glyoxylate + Acetaldehyde

4912. R6911
   H2O + NAD+|NAD|Nicotinamideadenine dinucleotide|DPN|Diphosphopyridinenucleotide|Nadide| + N-Ethylglycine <=> NADH|DPNH|Reducednicotinamide adenine dinucleotide| + Glyoxylate + H+ + Ethylamine

4913. R372
   NADH|DPNH|Reducednicotinamide adenine dinucleotide| + H+ + 3-Hydroxy-3-methyl-2-oxopentanoic acid <=> NAD+|NAD|Nicotinamideadenine dinucleotide|DPN|Diphosphopyridinenucleotide|Nadide| + 2,3-Dihydroxy-3-methylpentanoate

4914. R374
   NADH|DPNH|Reducednicotinamide adenine dinucleotide| + H+ + Decanal <=> NAD+|NAD|Nicotinamideadenine dinucleotide|DPN|Diphosphopyridinenucleotide|Nadide| + 1-Decanol

4915. R1156
   NADPH + H+ + Decanal <=> NADP+|NADP|Nicotinamideadenine dinucleotide phosphate|beta-Nicotinamideadenine dinucleotide phosphate|TPN|Triphosphopyridinenucleotide| + 1-Decanol

4916. R10613
   Hydrogen peroxide|H2O2|Oxydol| + 1-Decanol <=> 2 H2O + Decanal

4917. R2161
   NADH|DPNH|Reducednicotinamide adenine dinucleotide| + H+ + Fluphenazine depot <=> NAD+|NAD|Nicotinamideadenine dinucleotide|DPN|Diphosphopyridinenucleotide|Nadide| + Fluphenazine + Decanal

4918. R2166
   NADH|DPNH|Reducednicotinamide adenine dinucleotide| + H+ + Nandrolone decanoate <=> NAD+|NAD|Nicotinamideadenine dinucleotide|DPN|Diphosphopyridinenucleotide|Nadide| + Nandrolone + Decanal

4919. R2316
   NADH|DPNH|Reducednicotinamide adenine dinucleotide| + H+ + Testosterone decanoate <=> NAD+|NAD|Nicotinamideadenine dinucleotide|DPN|Diphosphopyridinenucleotide|Nadide| + Testosterone + Decanal

4920. R2475
   NADH|DPNH|Reducednicotinamide adenine dinucleotide| + H+ + O-Decanoyl-L-carnitine <=> NAD+|NAD|Nicotinamideadenine dinucleotide|DPN|Diphosphopyridinenucleotide|Nadide| + L-Carnitine + Decanal

4921. R2615
   NADPH + H+ + Testosterone decanoate <=> NADP+|NADP|Nicotinamideadenine dinucleotide phosphate|beta-Nicotinamideadenine dinucleotide phosphate|TPN|Triphosphopyridinenucleotide| + Testosterone + Decanal

4922. R2777
   NADPH + H+ + O-Decanoyl-L-carnitine <=> NADP+|NADP|Nicotinamideadenine dinucleotide phosphate|beta-Nicotinamideadenine dinucleotide phosphate|TPN|Triphosphopyridinenucleotide| + L-Carnitine + Decanal

4923. R2829
   NADPH + H+ + Fluphenazine depot <=> NADP+|NADP|Nicotinamideadenine dinucleotide phosphate|beta-Nicotinamideadenine dinucleotide phosphate|TPN|Triphosphopyridinenucleotide| + Fluphenazine + Decanal

4924. R2834
   NADPH + H+ + Nandrolone decanoate <=> NADP+|NADP|Nicotinamideadenine dinucleotide phosphate|beta-Nicotinamideadenine dinucleotide phosphate|TPN|Triphosphopyridinenucleotide| + Nandrolone + Decanal

4925. R2933
   NAD+|NAD|Nicotinamideadenine dinucleotide|DPN|Diphosphopyridinenucleotide|Nadide| + CoA|CoenzymeA|CoA-SH| + Decanal <=> NADH|DPNH|Reducednicotinamide adenine dinucleotide| + H+ + Decanoyl-CoA

4926. R3089
   NADPH + H+ + Decanoyl-CoA <=> NADP+|NADP|Nicotinamideadenine dinucleotide phosphate|beta-Nicotinamideadenine dinucleotide phosphate|TPN|Triphosphopyridinenucleotide| + CoA|CoenzymeA|CoA-SH| + Decanal

4927. R2923
   NAD+|NAD|Nicotinamideadenine dinucleotide|DPN|Diphosphopyridinenucleotide|Nadide| + CoA|CoenzymeA|CoA-SH| + 2-Oxopentanoic acid <=> NADH|DPNH|Reducednicotinamide adenine dinucleotide| + CO2 + H+ + Butanoyl-CoA

4928. R1652
   (2S)-Ethylmalonyl-CoA <=> CO2 + Butanoyl-CoA

4929. R3163
   NADP+|NADP|Nicotinamideadenine dinucleotide phosphate|beta-Nicotinamideadenine dinucleotide phosphate|TPN|Triphosphopyridinenucleotide| + CoA|CoenzymeA|CoA-SH| + Butanal <=> NADPH + Butanoyl-CoA

4930. R6779
   Oxygen + Butanoyl-CoA <=> Hydrogen peroxide|H2O2|Oxydol| + Crotonoyl-CoA

4931. R5540
   H2O + Oxygen + 3-Oxopropanoate <=> Hydrogen peroxide|H2O2|Oxydol| + Malonate

4932. R5541
   H2O + Oxygen + Succinate semialdehyde <=> Hydrogen peroxide|H2O2|Oxydol| + Succinate

4933. R5544
   H2O + Oxygen + D-Erythrose 4-phosphate <=> Hydrogen peroxide|H2O2|Oxydol| + 4-Phospho-D-erythronate

4934. R1211
   NADPH + H+ + 2-Oxo-3-hydroxy-4-phosphobutanoate <=> NADP+|NADP|Nicotinamideadenine dinucleotide phosphate|beta-Nicotinamideadenine dinucleotide phosphate|TPN|Triphosphopyridinenucleotide| + 4-Phospho-D-erythronate

4935. R1736
   H2O + NADP+|NADP|Nicotinamideadenine dinucleotide phosphate|beta-Nicotinamideadenine dinucleotide phosphate|TPN|Triphosphopyridinenucleotide| + D-Erythrose 4-phosphate <=> NADPH + H+ + 4-Phospho-D-erythronate

4936. R10647
   Hydrogen peroxide|H2O2|Oxydol| + 4-Phospho-D-erythronate <=> 2 H2O + 2-Oxo-3-hydroxy-4-phosphobutanoate

4937. R7345
   NADH|DPNH|Reducednicotinamide adenine dinucleotide| + Ammonia + H+ + 2-Oxo-3-hydroxy-4-phosphobutanoate <=> H2O + NAD+|NAD|Nicotinamideadenine dinucleotide|DPN|Diphosphopyridinenucleotide|Nadide| + O-Phospho-4-hydroxy-L-threonine

4938. R376
   NADH|DPNH|Reducednicotinamide adenine dinucleotide| + H+ + 6'-Dehydro-6'-oxoparomamine <=> NAD+|NAD|Nicotinamideadenine dinucleotide|DPN|Diphosphopyridinenucleotide|Nadide| + Paromamine

4939. R988
   NADPH + H+ + 6'-Dehydro-6'-oxoparomamine <=> NADP+|NADP|Nicotinamideadenine dinucleotide phosphate|beta-Nicotinamideadenine dinucleotide phosphate|TPN|Triphosphopyridinenucleotide| + Paromamine

4940. R10615
   Hydrogen peroxide|H2O2|Oxydol| + Paromamine <=> 2 H2O + 6'-Dehydro-6'-oxoparomamine

4941. R7178
   H2O + NAD+|NAD|Nicotinamideadenine dinucleotide|DPN|Diphosphopyridinenucleotide|Nadide| + Neamine <=> NADH|DPNH|Reducednicotinamide adenine dinucleotide| + Ammonia + H+ + 6'-Dehydro-6'-oxoparomamine

4942. R7737
   H2O + NADP+|NADP|Nicotinamideadenine dinucleotide phosphate|beta-Nicotinamideadenine dinucleotide phosphate|TPN|Triphosphopyridinenucleotide| + Neamine <=> NADPH + Ammonia + H+ + 6'-Dehydro-6'-oxoparomamine

4943. R8692
   H2O + Oxygen + Neamine <=> Ammonia + Hydrogen peroxide|H2O2|Oxydol| + 6'-Dehydro-6'-oxoparomamine

4944. R47510
   Pyridoxamine phosphate + 6'-Dehydro-6'-oxoparomamine <=> Pyridoxal phosphate + Neamine

4945. R42872
   Neamine + ADP-D-ribose <=> ADP + Ribostamycin

4946. R43171
   Ribostamycin + UDP-glucosamine <=> UDP + 6'''-Deamino-6'''-hydroxyneomycin C

4947. R41263
   Acetyl-CoA|Acetylcoenzyme A| + 6'''-Deamino-6'''-hydroxyneomycin C <=> CoA|CoenzymeA|CoA-SH| + 2'''-N-Acetyl-6'''-deamino-6'''-hydroxyneomycin C

4948. R2929
   NAD+|NAD|Nicotinamideadenine dinucleotide|DPN|Diphosphopyridinenucleotide|Nadide| + CoA|CoenzymeA|CoA-SH| + (E)-2-Hexenal <=> NADH|DPNH|Reducednicotinamide adenine dinucleotide| + H+ + trans-Hex-2-enoyl-CoA

4949. R3094
   NADPH + H+ + trans-Hex-2-enoyl-CoA <=> NADP+|NADP|Nicotinamideadenine dinucleotide phosphate|beta-Nicotinamideadenine dinucleotide phosphate|TPN|Triphosphopyridinenucleotide| + CoA|CoenzymeA|CoA-SH| + (E)-2-Hexenal

4950. R2930
   NAD+|NAD|Nicotinamideadenine dinucleotide|DPN|Diphosphopyridinenucleotide|Nadide| + CoA|CoenzymeA|CoA-SH| + (R)-(+)-Citronellal <=> NADH|DPNH|Reducednicotinamide adenine dinucleotide| + H+ + Citronellyl-CoA

4951. R3035
   NADPH + H+ + Citronellyl-CoA <=> NADP+|NADP|Nicotinamideadenine dinucleotide phosphate|beta-Nicotinamideadenine dinucleotide phosphate|TPN|Triphosphopyridinenucleotide| + CoA|CoenzymeA|CoA-SH| + (R)-(+)-Citronellal

4952. R2931
   NAD+|NAD|Nicotinamideadenine dinucleotide|DPN|Diphosphopyridinenucleotide|Nadide| + CoA|CoenzymeA|CoA-SH| + Caffeic aldehyde <=> NADH|DPNH|Reducednicotinamide adenine dinucleotide| + H+ + Caffeoyl-CoA

4953. R3198
   NADP+|NADP|Nicotinamideadenine dinucleotide phosphate|beta-Nicotinamideadenine dinucleotide phosphate|TPN|Triphosphopyridinenucleotide| + CoA|CoenzymeA|CoA-SH| + Caffeic aldehyde <=> NADPH + Caffeoyl-CoA

4954. R14363
   NADPH + Oxygen + H+ + p-Coumaroyl-CoA <=> H2O + NADP+|NADP|Nicotinamideadenine dinucleotide phosphate|beta-Nicotinamideadenine dinucleotide phosphate|TPN|Triphosphopyridinenucleotide| + Caffeoyl-CoA

4955. R16531
   NADH|DPNH|Reducednicotinamide adenine dinucleotide| + Oxygen + H+ + p-Coumaroyl-CoA <=> H2O + NAD+|NAD|Nicotinamideadenine dinucleotide|DPN|Diphosphopyridinenucleotide|Nadide| + Caffeoyl-CoA

4956. R378
   NADH|DPNH|Reducednicotinamide adenine dinucleotide| + H+ + Dehydrovomifoliol <=> NAD+|NAD|Nicotinamideadenine dinucleotide|DPN|Diphosphopyridinenucleotide|Nadide| + (6S,9R)-Vomifoliol

4957. R989
   NADPH + H+ + Dehydrovomifoliol <=> NADP+|NADP|Nicotinamideadenine dinucleotide phosphate|beta-Nicotinamideadenine dinucleotide phosphate|TPN|Triphosphopyridinenucleotide| + (6S,9R)-Vomifoliol

4958. R10616
   Hydrogen peroxide|H2O2|Oxydol| + (6S,9R)-Vomifoliol <=> 2 H2O + Dehydrovomifoliol

4959. R11022
   Oxygen + Abscisic alcohol <=> Glycolaldehyde + Dehydrovomifoliol

4960. R11122
   Oxygen + Abscisate <=> Glyoxylate + Dehydrovomifoliol

4961. R6943
   H2O + NAD+|NAD|Nicotinamideadenine dinucleotide|DPN|Diphosphopyridinenucleotide|Nadide| + Nitrilotriacetic acid <=> NADH|DPNH|Reducednicotinamide adenine dinucleotide| + Glyoxylate + H+ + Iminodiacetate

4962. R7027
   H2O + NAD+|NAD|Nicotinamideadenine dinucleotide|DPN|Diphosphopyridinenucleotide|Nadide| + Iminodiacetate <=> NADH|DPNH|Reducednicotinamide adenine dinucleotide| + Glycine + Glyoxylate + H+

4963. R1619
   Aminomalonate <=> CO2 + Glycine

4964. R1818
   H2O + NAD+|NAD|Nicotinamideadenine dinucleotide|DPN|Diphosphopyridinenucleotide|Nadide| + Aminoacetaldehyde <=> NADH|DPNH|Reducednicotinamide adenine dinucleotide| + Glycine + H+

4965. R2106
   H2O + NADP+|NADP|Nicotinamideadenine dinucleotide phosphate|beta-Nicotinamideadenine dinucleotide phosphate|TPN|Triphosphopyridinenucleotide| + Aminoacetaldehyde <=> NADPH + Glycine + H+

4966. R5640
   H2O + Oxygen + Aminoacetaldehyde <=> Hydrogen peroxide|H2O2|Oxydol| + Glycine

4967. R5548
   H2O + Oxygen + 2,5-Dioxopentanoate <=> 2-Oxoglutarate + Hydrogen peroxide|H2O2|Oxydol|

4968. R3825
   Oxygen + 2-Oxoglutarate + 2-Oxo-3-(5-oxofuran-2-ylidene)propanoate <=> 2 CO2 + Succinate + cis-4-Carboxymethylenebut-2-en-4-olide

4969. R3822
   Oxygen + 4-Methyl-2-oxopentanoate + 2-Oxo-3-(5-oxofuran-2-ylidene)propanoate <=> 2 CO2 + cis-4-Carboxymethylenebut-2-en-4-olide + 3-Methylbutanoic acid

4970. R3824
   Oxygen + 2-Oxohexanoic acid + 2-Oxo-3-(5-oxofuran-2-ylidene)propanoate <=> 2 CO2 + Pentanoate + cis-4-Carboxymethylenebut-2-en-4-olide

4971. R3827
   Oxygen + 2-Oxoadipate + 2-Oxo-3-(5-oxofuran-2-ylidene)propanoate <=> 2 CO2 + Glutarate + cis-4-Carboxymethylenebut-2-en-4-olide

4972. R3828
   Oxygen + 2,5-Dioxopentanoate + 2-Oxo-3-(5-oxofuran-2-ylidene)propanoate <=> 2 CO2 + Succinate semialdehyde + cis-4-Carboxymethylenebut-2-en-4-olide

4973. R3415
   Oxygen + 2,5-Dioxopentanoate + Parapyruvate <=> 2 CO2 + Succinate semialdehyde + Citramalate

4974. R3477
   Oxygen + 2,5-Dioxopentanoate + 4-Methylene-2-oxoglutarate <=> 2 CO2 + Succinate semialdehyde + Itaconate

4975. R3772
   Oxygen + 2,5-Dioxopentanoate + 2-Oxo-4-phenylbutyric acid <=> 2 CO2 + Succinate semialdehyde + Phenylpropanoate

4976. R3883
   Oxygen + Pyruvate + 2,5-Dioxopentanoate <=> 2 CO2 + Acetate + Succinate semialdehyde

4977. R4042
   Oxygen + 4-Methyl-2-oxopentanoate + 2,5-Dioxopentanoate <=> 2 CO2 + Succinate semialdehyde + 3-Methylbutanoic acid

4978. R4143
   Oxygen + 2,5-Dioxopentanoate + 2-Oxohexanoic acid <=> 2 CO2 + Succinate semialdehyde + Pentanoate

4979. R4192
   Oxygen + 2-Oxoglutarate + 2,5-Dioxopentanoate <=> 2 CO2 + Succinate + Succinate semialdehyde

4980. R4287
   Oxygen + 2-Oxoadipate + 2,5-Dioxopentanoate <=> 2 CO2 + Succinate semialdehyde + Glutarate

4981. R4333
   Oxygen + 2 2,5-Dioxopentanoate <=> 2 CO2 + 2 Succinate semialdehyde

4982. R4334
   Oxygen + 2,5-Dioxopentanoate + 3-Carboxy-cis,cis-muconate <=> 2 CO2 + Succinate semialdehyde + 3-Hydroxy-cis,cis-muconate

4983. R4335
   Oxygen + 2,5-Dioxopentanoate + 3-(4-Hydroxyphenyl)pyruvate <=> 2 CO2 + Succinate semialdehyde + 4-Hydroxyphenylacetate

4984. R4336
   Oxygen + 2,5-Dioxopentanoate + 4-Methylthio-2-oxobutanoic acid <=> 2 CO2 + Succinate semialdehyde + 3-(Methylthio)propanoate

4985. R4338
   Oxygen + Oxaloacetate + 2,5-Dioxopentanoate <=> 2 CO2 + Succinate semialdehyde + Malonate

4986. R4339
   Oxygen + 2-Oxo acid + 2,5-Dioxopentanoate <=> 2 CO2 + Carboxylate + Succinate semialdehyde

4987. R4340
   Oxygen + Phenylpyruvate + 2,5-Dioxopentanoate <=> 2 CO2 + Succinate semialdehyde + Phenylacetic acid

4988. R4345
   Oxygen + Indolepyruvate + 2,5-Dioxopentanoate <=> 2 CO2 + Succinate semialdehyde + Indole-3-acetate

4989. R4348
   Oxygen + 2,5-Dioxopentanoate + Oxalureate <=> 2 CO2 + Succinate semialdehyde + Urea-1-carboxylate

4990. R4349
   Oxygen + 2,5-Dioxopentanoate + 5-Amino-2-oxopentanoic acid <=> 2 CO2 + Succinate semialdehyde + 4-Aminobutanoate

4991. R4350
   Oxygen + 2,5-Dioxopentanoate + 2-Oxosuccinamate <=> 2 CO2 + Succinate semialdehyde + Monoamide of dicarboxylate

4992. R4351
   Oxygen + 2,5-Dioxopentanoate + 5-Guanidino-2-oxopentanoate <=> 2 CO2 + Succinate semialdehyde + 4-Guanidinobutanoate

4993. R4353
   Oxygen + 2,5-Dioxopentanoate + (4R,5S)-4,5,6-Trihydroxy-2,3-dioxohexanoate <=> 2 CO2 + Succinate semialdehyde + 2-Dehydro-D-xylonate

4994. R4354
   Oxygen + 2,5-Dioxopentanoate + 3-Phosphonopyruvate <=> 2 CO2 + Succinate semialdehyde + Phosphonoacetate

4995. R4358
   Oxygen + 2,5-Dioxopentanoate + Formylpyruvate <=> 2 CO2 + 3-Oxopropanoate + Succinate semialdehyde

4996. R2498
   NADH|DPNH|Reducednicotinamide adenine dinucleotide| + H+ + Flavonol 3-O-(6-O-malonyl-beta-D-glucoside) <=> NAD+|NAD|Nicotinamideadenine dinucleotide|DPN|Diphosphopyridinenucleotide|Nadide| + 3-Oxopropanoate + Flavonol 3-O-D-galactoside

4997. R2555
   NADPH + H+ + Anemone blue anthocyanin 2 <=> NADP+|NADP|Nicotinamideadenine dinucleotide phosphate|beta-Nicotinamideadenine dinucleotide phosphate|TPN|Triphosphopyridinenucleotide| + 3-Oxopropanoate + Anemone blue anthocyanin 1

4998. R2576
   NADPH + H+ + Biochanin A 7-O-(6-O-malonyl-beta-D-glucoside) <=> NADP+|NADP|Nicotinamideadenine dinucleotide phosphate|beta-Nicotinamideadenine dinucleotide phosphate|TPN|Triphosphopyridinenucleotide| + 3-Oxopropanoate + Biochanin A-beta-D-glucoside

4999. R2578
   NADPH + H+ + Quercetin 3-O-(6-O-malonyl-beta-D-glucoside) <=> NADP+|NADP|Nicotinamideadenine dinucleotide phosphate|beta-Nicotinamideadenine dinucleotide phosphate|TPN|Triphosphopyridinenucleotide| + 3-Oxopropanoate + Quercetin 3-O-glucoside

5000. R2583
   NADPH + H+ + Salvianin <=> NADP+|NADP|Nicotinamideadenine dinucleotide phosphate|beta-Nicotinamideadenine dinucleotide phosphate|TPN|Triphosphopyridinenucleotide| + 3-Oxopropanoate + 4'''-Demalonylsalvianin

5001. R18294
   2 NADPH + Oxygen + H+ + 4'''-Demalonylsalvianin <=> H2O + 2 NADP+|NADP|Nicotinamideadenine dinucleotide phosphate|beta-Nicotinamideadenine dinucleotide phosphate|TPN|Triphosphopyridinenucleotide| + Malonate + Pelargonidin 3-O-(6-caffeoyl-beta-D-glucoside) 5-O-beta-D-glucoside

5002. R18292
   2 NADPH + Oxygen + H+ + Pelargonidin 3-O-(6-caffeoyl-beta-D-glucoside) 5-O-beta-D-glucoside <=> H2O + 2 NADP+|NADP|Nicotinamideadenine dinucleotide phosphate|beta-Nicotinamideadenine dinucleotide phosphate|TPN|Triphosphopyridinenucleotide| + Caffeate + Pelargonin

5003. R9333
   Oxygen + 3,4-Dihydroxyphenylpropanoate <=> Hydrogen peroxide|H2O2|Oxydol| + Caffeate

5004. R10315
   Oxygen + Caffeate + 5-Hydroxybisphenol A <=> 2 H2O + 4,5-Bisphenol-o-quinone + Caffeoquinone

5005. R10312
   Oxygen + 2 5-Hydroxybisphenol A <=> 2 H2O + 2 4,5-Bisphenol-o-quinone

5006. R10313
   Oxygen + 3,4-Dihydroxy-L-phenylalanine + 5-Hydroxybisphenol A <=> 2 H2O + Dopaquinone + 4,5-Bisphenol-o-quinone

5007. R10314
   Oxygen + Catechol + 5-Hydroxybisphenol A <=> 2 H2O + o-Benzoquinone + 4,5-Bisphenol-o-quinone

5008. R10316
   Oxygen + Dopamine + 5-Hydroxybisphenol A <=> 2 H2O + 4,5-Bisphenol-o-quinone + Dopamine quinone

5009. R10317
   Oxygen + Dopaxanthin + 5-Hydroxybisphenol A <=> 2 H2O + 4,5-Bisphenol-o-quinone + Dopaxanthin quinone

5010. R10332
   2 H2O + 4,5-Bisphenol-o-quinone + 4-Bromo-3,5-cyclohexadiene-1,2-dione <=> Oxygen + 5-Hydroxybisphenol A + 4-Bromocatechol

5011. R13522
   NADPH + Oxygen + H+ + Bisphenol A <=> H2O + NADP+|NADP|Nicotinamideadenine dinucleotide phosphate|beta-Nicotinamideadenine dinucleotide phosphate|TPN|Triphosphopyridinenucleotide| + 5-Hydroxybisphenol A

5012. R15704
   NADH|DPNH|Reducednicotinamide adenine dinucleotide| + Oxygen + H+ + Bisphenol A <=> H2O + NAD+|NAD|Nicotinamideadenine dinucleotide|DPN|Diphosphopyridinenucleotide|Nadide| + 5-Hydroxybisphenol A

5013. R18317
   2 NADPH + Oxygen + H+ + Monobromobisphenol A <=> H2O + 2 NADP+|NADP|Nicotinamideadenine dinucleotide phosphate|beta-Nicotinamideadenine dinucleotide phosphate|TPN|Triphosphopyridinenucleotide| + Bromide + 5-Hydroxybisphenol A

5014. R20666
   Oxygen + Tetrahydrobiopterin + Bisphenol A <=> 5-Hydroxybisphenol A + 4a-Hydroxytetrahydrobiopterin

5015. R131242
   H2O + Monobromobisphenol A <=> Bromide + 5-Hydroxybisphenol A

5016. R10908
   Hydrogen peroxide|H2O2|Oxydol| + Bromide + Alkane <=> 2 H2O + RBr

5017. R18126
   2 NADPH + Oxygen + H+ + Bromobenzene <=> H2O + 2 NADP+|NADP|Nicotinamideadenine dinucleotide phosphate|beta-Nicotinamideadenine dinucleotide phosphate|TPN|Triphosphopyridinenucleotide| + Phenol + Bromide

5018. R18421
   2 NADPH + Oxygen + H+ + 4-Bromophenol <=> H2O + 2 NADP+|NADP|Nicotinamideadenine dinucleotide phosphate|beta-Nicotinamideadenine dinucleotide phosphate|TPN|Triphosphopyridinenucleotide| + Hydroquinone + Bromide

5019. R18422
   2 NADPH + Oxygen + H+ + 2,4,6-Tribromophenol <=> H2O + 2 NADP+|NADP|Nicotinamideadenine dinucleotide phosphate|beta-Nicotinamideadenine dinucleotide phosphate|TPN|Triphosphopyridinenucleotide| + Bromide + 2,6-Dibromohydroquinone

5020. R18431
   2 NADPH + Oxygen + H+ + 2,4-Dibromophenol <=> H2O + 2 NADP+|NADP|Nicotinamideadenine dinucleotide phosphate|beta-Nicotinamideadenine dinucleotide phosphate|TPN|Triphosphopyridinenucleotide| + Bromide + 4-Bromocatechol

5021. R5929
   NAD+|NAD|Nicotinamideadenine dinucleotide|DPN|Diphosphopyridinenucleotide|Nadide| + Bromobenzene-3,4-dihydrodiol <=> NADH|DPNH|Reducednicotinamide adenine dinucleotide| + H+ + 4-Bromocatechol

5022. R6438
   NADP+|NADP|Nicotinamideadenine dinucleotide phosphate|beta-Nicotinamideadenine dinucleotide phosphate|TPN|Triphosphopyridinenucleotide| + Bromobenzene-3,4-dihydrodiol <=> NADPH + H+ + 4-Bromocatechol

5023. R10333
   2 H2O + 2 4-Bromo-3,5-cyclohexadiene-1,2-dione <=> Oxygen + 2 4-Bromocatechol

5024. R10334
   2 H2O + 4-Bromo-3,5-cyclohexadiene-1,2-dione + Caffeoquinone <=> Oxygen + Caffeate + 4-Bromocatechol

5025. R10320
   Oxygen + 3,4-Dihydroxy-L-phenylalanine + Caffeate <=> 2 H2O + Dopaquinone + Caffeoquinone

5026. R10323
   Oxygen + Catechol + Caffeate <=> 2 H2O + o-Benzoquinone + Caffeoquinone

5027. R10324
   Oxygen + 2 Caffeate <=> 2 H2O + 2 Caffeoquinone

5028. R10325
   Oxygen + Caffeate + Dopamine <=> 2 H2O + Caffeoquinone + Dopamine quinone

5029. R10326
   Oxygen + Caffeate + Dopaxanthin <=> 2 H2O + Caffeoquinone + Dopaxanthin quinone

5030. R133162
   Ammonia + Caffeoquinone <=> Dopaquinone

5031. R10319
   Oxygen + Catechol + 3,4-Dihydroxy-L-phenylalanine <=> 2 H2O + Dopaquinone + o-Benzoquinone

5032. R10327
   Oxygen + Catechol + Dopamine <=> 2 H2O + o-Benzoquinone + Dopamine quinone

5033. R10321
   Oxygen + 3,4-Dihydroxy-L-phenylalanine + Dopamine <=> 2 H2O + Dopaquinone + Dopamine quinone

5034. R10329
   Oxygen + Dopamine + Dopaxanthin <=> 2 H2O + Dopaxanthin quinone + Dopamine quinone

5035. R10322
   Oxygen + 3,4-Dihydroxy-L-phenylalanine + Dopaxanthin <=> 2 H2O + Dopaquinone + Dopaxanthin quinone

5036. R10330
   Oxygen + Catechol + Dopaxanthin <=> 2 H2O + o-Benzoquinone + Dopaxanthin quinone

5037. R10335
   2 H2O + 4-Bromo-3,5-cyclohexadiene-1,2-dione + Dopaxanthin quinone <=> Oxygen + Dopaxanthin + 4-Bromocatechol

5038. R10336
   2 H2O + 4-Bromo-3,5-cyclohexadiene-1,2-dione + Dopamine quinone <=> Oxygen + Dopamine + 4-Bromocatechol

5039. R10337
   2 H2O + Dopaquinone + 4-Bromo-3,5-cyclohexadiene-1,2-dione <=> Oxygen + 3,4-Dihydroxy-L-phenylalanine + 4-Bromocatechol

5040. R10338
   2 H2O + o-Benzoquinone + 4-Bromo-3,5-cyclohexadiene-1,2-dione <=> Oxygen + Catechol + 4-Bromocatechol

5041. R13581
   NADPH + Oxygen + H+ + 4-Bromophenol <=> H2O + NADP+|NADP|Nicotinamideadenine dinucleotide phosphate|beta-Nicotinamideadenine dinucleotide phosphate|TPN|Triphosphopyridinenucleotide| + 4-Bromocatechol

5042. R15780
   NADH|DPNH|Reducednicotinamide adenine dinucleotide| + Oxygen + H+ + 4-Bromophenol <=> H2O + NAD+|NAD|Nicotinamideadenine dinucleotide|DPN|Diphosphopyridinenucleotide|Nadide| + 4-Bromocatechol

5043. R18466
   2 NADPH + Oxygen + H+ + 4-Bromocatechol <=> H2O + 2 NADP+|NADP|Nicotinamideadenine dinucleotide phosphate|beta-Nicotinamideadenine dinucleotide phosphate|TPN|Triphosphopyridinenucleotide| + Bromide + Benzene-1,2,4-triol

5044. R18465
   2 NADPH + Oxygen + H+ + 2-Bromophenol <=> H2O + 2 NADP+|NADP|Nicotinamideadenine dinucleotide phosphate|beta-Nicotinamideadenine dinucleotide phosphate|TPN|Triphosphopyridinenucleotide| + Catechol + Bromide

5045. R18661
   2 NADPH + Oxygen + H+ + 3-Bromo-tyrosine <=> H2O + 2 NADP+|NADP|Nicotinamideadenine dinucleotide phosphate|beta-Nicotinamideadenine dinucleotide phosphate|TPN|Triphosphopyridinenucleotide| + 3,4-Dihydroxy-L-phenylalanine + Bromide